Pathway: Biosynthesis of nucleotide sugars - Leucobacter coleopterorum
KEGG pathway leb01250
Organism: Leucobacter coleopterorum (Prokaryotes > Bacteria > Actinomycetota > Leucobacter)
The steps and any description are KEGG's general ones. This genome's genes are matched to them by orthology.
Only part of this genome's gene assignments is listed here.
Class: Pathway map

UDP-GlcNAc biosynthesis, prokaryotes, Fru-6P => UDP-GlcNAc (module M00909, complete in this genome)
1) D-Fructose 6-phosphate => D-Glucosamine 6-phosphate. L-Glutamine + D-Fructose 6-phosphate <=> L-Glutamate + D-Glucosamine 6-phosphate (R00768, EC 2.6.1.16). Catalysed by glutamine---fructose-6-phosphate transaminase (isomerizing): glmS (G7066_04880).
2) D-Glucosamine 6-phosphate => alpha-D-Glucosamine 1-phosphate. Reaction R02060.
3) alpha-D-Glucosamine 1-phosphate => N-Acetyl-alpha-D-glucosamine 1-phosphate. Acetyl-CoA + alpha-D-Glucosamine 1-phosphate <=> CoA + N-Acetyl-alpha-D-glucosamine 1-phosphate (R05332, EC 2.3.1.157). Catalysed by bifunctional UDP-N-acetylglucosamine pyrophosphorylase / glucosamine-1-phosphate N-acetyltransferase: glmU (G7066_11110).
4) N-Acetyl-alpha-D-glucosamine 1-phosphate => UDP-N-acetyl-alpha-D-glucosamine. UTP + N-Acetyl-alpha-D-glucosamine 1-phosphate <=> Diphosphate + UDP-N-acetyl-alpha-D-glucosamine (R00416, EC 2.7.7.23). Catalysed by bifunctional UDP-N-acetylglucosamine pyrophosphorylase / glucosamine-1-phosphate N-acetyltransferase: glmU.

UDP-Galf biosynthesis, UDP-Glc => UDP-Galf (module M01004, complete in this genome)
1) UDP-glucose <=> UDP-alpha-D-galactose (R00291, EC 5.1.3.2). Catalysed by UDP-glucose 4-epimerase: galE (G7066_13475).
2) UDP-alpha-D-galactose <=> UDP-alpha-D-galactofuranose (R00505, EC 5.4.99.9). Catalysed by UDP-galactopyranose mutase: glf (G7066_13160).

UDP-MurNAc biosynthesis, Fru-6P => UDP-MurNAc (module M00995, partly present)
1) D-Fructose 6-phosphate => D-Glucosamine 6-phosphate. Reaction R00768 (glmS), as in step 1 of module M00909.
2) D-Glucosamine 6-phosphate => alpha-D-Glucosamine 1-phosphate. Reaction R02060.
3) alpha-D-Glucosamine 1-phosphate => N-Acetyl-alpha-D-glucosamine 1-phosphate. Reaction R05332 (glmU), as in step 3 of module M00909.
4) N-Acetyl-alpha-D-glucosamine 1-phosphate => UDP-N-acetyl-alpha-D-glucosamine. Reaction R00416 (glmU), as in step 4 of module M00909.
5) UDP-N-acetyl-alpha-D-glucosamine => UDP-N-acetyl-3-(1-carboxyvinyl)-D-glucosamine. Reaction R00660.
6) UDP-N-acetyl-3-(1-carboxyvinyl)-D-glucosamine => UDP-N-acetylmuramate. UDP-N-acetylmuramate + NAD+ <=> UDP-N-acetyl-3-(1-carboxyvinyl)-D-glucosamine + NADH + H+ (R03191, EC 1.3.1.98). Catalysed by UDP-N-acetylmuramate dehydrogenase: G7066_03075. Alternatively: UDP-N-acetylmuramate + NADP+ <=> UDP-N-acetyl-3-(1-carboxyvinyl)-D-glucosamine + NADPH + H+ (R03192, EC 1.3.1.98). Catalysed by UDP-N-acetylmuramate dehydrogenase: G7066_03075.

Further reactions
* D-Glucose 1-phosphate => dTDP-glucose. dTTP + D-Glucose 1-phosphate <=> Diphosphate + dTDP-glucose (R02328, EC 2.7.7.24). Catalysed by glucose-1-phosphate thymidylyltransferase: rfbA (G7066_13270).
* D-Fructose 6-phosphate <=> D-Mannose 6-phosphate. D-Mannose 6-phosphate <=> D-Fructose 6-phosphate (R00772, EC 5.3.1.8). Catalysed by mannose-6-phosphate isomerase: manA (G7066_13130).
* UDP-L-arabinose <=> UDP-L-arabinofuranose (R09009, EC 5.4.99.9). Catalysed by UDP-galactopyranose mutase: glf.

Modules complete in this genome
* UDP-GlcNAc biosynthesis, prokaryotes, Fru-6P => UDP-GlcNAc (M00909)
* UDP-Galf biosynthesis, UDP-Glc => UDP-Galf (M01004)
